Pentose phosphate pathway in Bacillus subtilis subsp. subtilis str. 168
Subsystem of ah2.chip9.200301_constrained (YahyaFarooqi/AntiGEM), a genome-scale metabolic model of Bacillus subtilis subsp. subtilis str. 168. It holds 7 reactions and 5 genes.
The model file names no subsystems; reactions are grouped by the subsystem or pathway that their identifiers have in BiGG, VMH, KEGG or MetaCyc, so a group may be only a fragment of its pathway.

1. Glucose 6-phosphate dehydrogenase, EC 1.1.1.363, 1.1.1.49
   D-Glucose 6-phosphate + Nicotinamide adenine dinucleotide phosphate => 6-phospho-D-glucono-1,5-lactone + H+ + Nicotinamide adenine dinucleotide phosphate - reduced  (cytosol)
   Genes: zwf

2. 6-phosphogluconolactonase, EC 3.1.1.31
   6-phospho-D-glucono-1,5-lactone + H2O => 6-Phospho-D-gluconate + H+  (cytosol)

3. Phosphogluconate dehydrogenase, EC 1.1.1.44, 1.1.1.351
   6-Phospho-D-gluconate + Nicotinamide adenine dinucleotide phosphate => CO2 + Nicotinamide adenine dinucleotide phosphate - reduced + D-Ribulose 5-phosphate  (cytosol)
   Genes: gndA

4. Ribose-5-phosphate isomerase, EC 5.3.1.6
   D-Ribulose 5-phosphate => Alpha-D-Ribose 5-phosphate  (cytosol)
   Genes: rpiB

5. Transketolase, EC 2.2.1.1
   Glyceraldehyde 3-phosphate + Sedoheptulose 7-phosphate => Alpha-D-Ribose 5-phosphate + D-Xylulose 5-phosphate  (cytosol)
   Genes: tktA

6. Ribulose 5-phosphate 3-epimerase, EC 5.1.3.1
   D-Xylulose 5-phosphate => D-Ribulose 5-phosphate  (cytosol)
   Genes: rpe

7. Transketolase, EC 2.2.1.1
   D-Fructose 6-phosphate + Glyceraldehyde 3-phosphate => D-Erythrose 4-phosphate + D-Xylulose 5-phosphate  (cytosol)
   Genes: tktA

Genes: zwf, rpe, rpiB, tktA, gndA